Pathway: Fatty acid metabolism - Hyperthermus butylicus
KEGG pathway hbu01212
Organism: Hyperthermus butylicus (Prokaryotes > Archaea > Thermoproteota > Hyperthermus)
Projected from a reference pathway through KEGG orthologs, so not all of it need apply to this organism.
Class: Pathway map

## Reactions
- Acetoacetyl-[acp] => (3R)-3-Hydroxybutanoyl-[acyl-carrier protein]. (3R)-3-Hydroxybutanoyl-[acyl-carrier protein] + NADP+ <=> Acetoacetyl-[acp] + NADPH + H+ (R04533, EC 1.1.1.100). Catalysed by 3-oxoacyl-[acyl-carrier protein] reductase: Hbut_0291, Hbut_1375, Hbut_1555, Hbut_1627.
- 3-Oxohexanoyl-[acp] => (3R)-3-Hydroxyhexanoyl-[acyl-carrier protein]. (3R)-3-Hydroxyhexanoyl-[acyl-carrier protein] + NADP+ <=> 3-Oxohexanoyl-[acp] + NADPH + H+ (R04953, EC 1.1.1.100). Catalysed by 3-oxoacyl-[acyl-carrier protein] reductase: Hbut_0291, Hbut_1375, Hbut_1555, Hbut_1627.
- 3-Oxooctanoyl-[acp] => (3R)-3-Hydroxyoctanoyl-[acyl-carrier protein]. (3R)-3-Hydroxyoctanoyl-[acyl-carrier protein] + NADP+ <=> 3-Oxooctanoyl-[acp] + NADPH + H+ (R04536, EC 1.1.1.100). Catalysed by 3-oxoacyl-[acyl-carrier protein] reductase: Hbut_0291, Hbut_1375, Hbut_1555, Hbut_1627.
- 3-Oxodecanoyl-[acp] => (3R)-3-Hydroxydecanoyl-[acyl-carrier protein]. (3R)-3-Hydroxydecanoyl-[acyl-carrier protein] + NADP+ <=> 3-Oxodecanoyl-[acp] + NADPH (R04534, EC 1.1.1.100). Catalysed by 3-oxoacyl-[acyl-carrier protein] reductase: Hbut_0291, Hbut_1375, Hbut_1555, Hbut_1627.
- 3-Oxododecanoyl-[acp] => (3R)-3-Hydroxydodecanoyl-[acyl-carrier protein]. (3R)-3-Hydroxydodecanoyl-[acyl-carrier protein] + NADP+ <=> 3-Oxododecanoyl-[acp] + NADPH + H+ (R04964, EC 1.1.1.100). Catalysed by 3-oxoacyl-[acyl-carrier protein] reductase: Hbut_0291, Hbut_1375, Hbut_1555, Hbut_1627.
- 3-Oxotetradecanoyl-[acp] => (3R)-3-Hydroxytetradecanoyl-[acyl-carrier protein]. (3R)-3-Hydroxytetradecanoyl-[acyl-carrier protein] + NADP+ <=> 3-Oxotetradecanoyl-[acp] + NADPH + H+ (R04566, EC 1.1.1.100). Catalysed by 3-oxoacyl-[acyl-carrier protein] reductase: Hbut_0291, Hbut_1375, Hbut_1555, Hbut_1627.
- 3-Oxohexadecanoyl-[acp] => (3R)-3-Hydroxypalmitoyl-[acyl-carrier protein]. (3R)-3-Hydroxypalmitoyl-[acyl-carrier protein] + NADP+ <=> 3-Oxohexadecanoyl-[acp] + NADPH + H+ (R04543, EC 1.1.1.100). Catalysed by 3-oxoacyl-[acyl-carrier protein] reductase: Hbut_0291, Hbut_1375, Hbut_1555, Hbut_1627.
- 3-Oxohexanoyl-CoA <=> Butanoyl-CoA + Acetyl-CoA. Acetyl-CoA + Butanoyl-CoA <=> CoA + 3-Oxohexanoyl-CoA (R01177, EC 2.3.1.9). Catalysed by acetyl-CoA C-acetyltransferase: Hbut_1528.
- Acetoacetyl-CoA <=> Acetyl-CoA. 2 Acetyl-CoA <=> CoA + Acetoacetyl-CoA (R00238, EC 2.3.1.9). Catalysed by acetyl-CoA C-acetyltransferase: Hbut_1528.
- 3-Oxostearoyl-[acp] => (3R)-3-Hydroxyoctadecanoyl-[acyl-carrier protein]. 3-Oxostearoyl-[acp] + NADPH + H+ <=> (3R)-3-Hydroxyoctadecanoyl-[acyl-carrier protein] + NADP+ (R07763, EC 1.1.1.100). Catalysed by 3-oxoacyl-[acyl-carrier protein] reductase: Hbut_0291, Hbut_1375, Hbut_1555, Hbut_1627.
